Pantothenate and CoA biosynthesis in Leuconostoc mesenteroides
Subsystem of Leuconostoc mesenteroides strain LK-151 (Tjmoutinho/Lactobacillus), a genome-scale metabolic model of Leuconostoc mesenteroides. It holds 12 reactions and 7 genes.
The model file names no subsystems; reactions are grouped by the subsystem or pathway that their identifiers have in BiGG, VMH, KEGG or MetaCyc, so a group may be only a fragment of its pathway.

1. ATP:dephospho-CoA 3'-phosphotransferase, EC 2.7.1.24
   ATP + Dephospho-CoA => ADP + CoA + H+  (cytosol)
   Genes: 1245__SBML_DOT0SBML_DOT__peg_._722

2. ATP:pantothenate 4'-phosphotransferase, EC 2.7.1.33
   ATP + PAN <=> ADP + H+ + 4-phosphopantothenate  (cytosol)
   Genes: 1245__SBML_DOT0SBML_DOT__peg_._42 or 1245__SBML_DOT0SBML_DOT__peg_._42

3. (R)-4'-Phosphopantothenate:L-cysteine ligase, EC 6.3.2.5
   CTP + L-Cysteine + 4-phosphopantothenate => PPi + CMP + 2 H+ + (R)-4'-Phosphopantothenoyl-L-cysteine  (cytosol)
   Genes: 1245__SBML_DOT0SBML_DOT__peg_._1406

4. ATP:pantothenate 4'-phosphotransferase, EC 2.7.1.33
   ATP + N-Pantothenoylcysteine <=> ADP + H+ + (R)-4'-Phosphopantothenoyl-L-cysteine  (cytosol)
   Genes: 1245__SBML_DOT0SBML_DOT__peg_._42

5. N-[(R)-4'-Phosphopantothenoyl]-L-cysteine carboxy-lyase, EC 4.1.1.36
   H+ + (R)-4'-Phosphopantothenoyl-L-cysteine => CO2 + Phosphopantetheine  (cytosol)
   Genes: 1245__SBML_DOT0SBML_DOT__peg_._1406 and 1245__SBML_DOT0SBML_DOT__peg_._1406

6. ATP:pantothenate 4'-phosphotransferase, EC 2.7.1.33, 2.7.1.34
   ATP + Pantetheine <=> ADP + H+ + Phosphopantetheine  (cytosol)
   Genes: 1245__SBML_DOT0SBML_DOT__peg_._42

7. [Acyl-carrier-protein] 4'-pantetheine-phosphohydrolase, EC 3.1.4.14
   2 H+ + Phosphopantetheine + apo-ACP => H2O + ACP  (cytosol)

8. (R)-4'-Phosphopantothenate:L-cysteine ligase, EC 6.3.2.5, 6.3.2.51
   ATP + L-Cysteine + 4-phosphopantothenate => PPi + AMP + 2 H+ + (R)-4'-Phosphopantothenoyl-L-cysteine  (cytosol)
   Genes: 1245__SBML_DOT0SBML_DOT__peg_._1406

9. (R)-Pantoate:NADP+ 2-oxidoreductase, EC 1.1.1.169
   NADP + Pantoate <=> NADPH + H+ + 2-Dehydropantoate  (cytosol)
   Genes: (1245__SBML_DOT0SBML_DOT__peg_._1777 or 1245__SBML_DOT0SBML_DOT__peg_._453) or (1245__SBML_DOT0SBML_DOT__peg_._1777 or 1245__SBML_DOT0SBML_DOT__peg_._453)

10. 5,10-Methylenetetrahydrofolate:3-methyl-2-oxobutanoate hydroxymethyltransferase, EC 2.1.2.11
   H2O + 3-Methyl-2-oxobutanoate + 5-10-Methylenetetrahydrofolate <=> Tetrahydrofolate + 2-Dehydropantoate  (cytosol)
   Genes: 1245__SBML_DOT0SBML_DOT__peg_._925

11. 2,3-Dihydroxy-3-methylbutanoate:NADP+ oxidoreductase (isomerizing), EC 1.1.1.86
   NADPH + H+ + ALCTT => NADP + 2,3-Dihydroxy-isovalerate  (cytosol)

12. 2,3-Dihydroxy-3-methylbutanoate hydro-lyase, EC 4.2.1.9
   2,3-Dihydroxy-isovalerate => H2O + 3-Methyl-2-oxobutanoate  (cytosol)
   Genes: 1245__SBML_DOT0SBML_DOT__peg_._206

Genes: 1245__SBML_DOT0SBML_DOT__peg_._1406, 1245__SBML_DOT0SBML_DOT__peg_._206, 1245__SBML_DOT0SBML_DOT__peg_._722, 1245__SBML_DOT0SBML_DOT__peg_._42, 1245__SBML_DOT0SBML_DOT__peg_._1777, 1245__SBML_DOT0SBML_DOT__peg_._453, 1245__SBML_DOT0SBML_DOT__peg_._925